S22_minglc_871_04-11-2021 (andreas-wagner-uzh/community-assembly-2022): Glycerophospholipid metabolism
Organism: an organism or community that the file does not name
4 reactions.
The model file names no subsystems; reactions are grouped by the subsystem or pathway that their identifiers have in BiGG, VMH, KEGG or MetaCyc, so a group may be only a fragment of its pathway.

1. Phosphocholine phosphohydrolase (R06871)
   H2O + Phosphocholine → Phosphate + chol  (cytosol)

2. Acetyl-CoA:choline O-acetyltransferase (R01023)
   Acetyl-CoA + chol → CoA + Acetylcholine  (cytosol)

3. sn-Glycerol-3-phosphate:(acceptor) 2-oxidoreductase (R00848)
   FAD + Glycerol-3-phosphate ⇌ Glycerone-phosphate + fadh2  (cytosol)

4. sn-Glycerol-3-phosphate:NAD+ 2-oxidoreductase (R00842)
   NAD + Glycerol-3-phosphate ⇌ NADH + H+ + Glycerone-phosphate  (cytosol)